82541.19 (emmamglass/ProbioticsAndWomensHealth): Glycine, serine and threonine metabolism
Organism: Cupriavidus gilardii
34 reactions and 55 genes.
The model file names no subsystems; reactions are grouped by the subsystem or pathway that their identifiers have in BiGG, VMH, KEGG or MetaCyc, so a group may be only a fragment of its pathway.
The model names genes by KEGG entries, such as cgd:CR3_4203. These are probably homologs, not this organism's own genes.

reaction | equation | compartment | EC | gene rule | PMID
Phosphoglycerate Dehydrogenase | NAD + 3-Phosphoglycerate <-> 3-Phosphonooxypyruvate + NADH + H+ | cytosol | 1.1.1.95 | cgd:CR3_4203 or reu:Reut_A3421 or cgd:CR3_3437 | -
3Php Transaminase | phosphoserine + 2-Oxoglutarate <-> L-Glutamate + 3-Phosphonooxypyruvate | cytosol | 2.6.1.52 | cgd:CR3_0689 | -
L-2,4-diaminobutyrate:2-oxoglutarate 4-aminotransferase | L-Glutamate + L-Aspartate4-semialdehyde <-> 2-Oxoglutarate + L-2,4-Diaminobutyrate | cytosol | 2.6.1.-, 2.6.1.76 | cvi:CV_2798 | -
rxn07840 | O2 + 2-Oxoglutarate + Ectoine -> 5-Hydroxyectoine + CO2 + Succinate | cytosol | 1.14.11.-, 1.14.11.55 | pat:Patl_1961 or psl:Psta_3174 or sgd:ELQ87_34790 | -
Glycine Transaminase | L-Glutamate + Glyoxalate <-> 2-Oxoglutarate + Glycine | cytosol | 2.6.1.4, 2.6.1.44 | cbw:RR42_s2004 | -
5,10-Methylenetetrahydrofolate:glycine hydroxymethyltransferase | L-Serine + Tetrahydrofolate <-> H2O + Glycine + 5-10-Methylenetetrahydrofolate | cytosol | 2.1.2.1 | aji:C0Z10_10315 or cgd:CR3_0555 or lez:GLE_4161 | -
Serine--Glyoxylate Aminotransferase | Glyoxalate + L-Serine <-> Glycine + Hydroxypyruvate | cytosol | 2.6.1.45 | cbw:RR42_s2004 | -
Glycine-Cleavage Complex (Lipoylprotein), Mitochondrial | Glycine + H+ + Lipoylprotein <-> CO2 + S-Aminomethyldihydrolipoylprotein | cytosol | 1.4.4.2 | cgd:CR3_2787 | -
S-Aminomethyldihydrolipoylprotein:(6S)-Tetrahydrofolate Aminomethyltransferase (Ammonia-Forming) | Tetrahydrofolate + S-Aminomethyldihydrolipoylprotein <-> 5-10-Methylenetetrahydrofolate + Dihydrolipolprotein + NH3 | cytosol | 2.1.2.10 | nde:NIDE1059 or rpj:N234_20220 | -
dihydrolipoylprotein:NAD+ oxidoreductase | NAD + Dihydrolipolprotein <-> Lipoylprotein + NADH + H+ | cytosol | 1.8.1.4 | cgd:CR3_1608 or cgd:CR3_1653 or pgm:PGRAT_22890 or cgd:CR3_4367 | -
Rxn0-5234.M.Chlamyexp.L-Allo-Threonine | L-Allothreonine <-> Glycine + Acetaldehyde | cytosol | 4.1.2.48, 4.1.2.49, 4.1.2.5 | cgd:CR3_1982 | -
Threonine Aldolase | L-Threonine <-> Glycine + Acetaldehyde | cytosol | 4.1.2.5 | cgd:CR3_1982 | -
D-Glycerate Dehydrogenase | NADP + Glycerate <-> NADPH + H+ + Hydroxypyruvate | cytosol | 1.1.1.79, 1.1.1.81 | pmk:MDS_1257 or klw:DA718_17960 or cgd:CR3_1876 or cgd:CR3_0092 | -
D-Glycerate Dehydrogenase | NAD + Glycerate <-> NADH + H+ + Hydroxypyruvate | cytosol | 1.1.1.26, 1.1.1.29, 1.1.1.81 | pmk:MDS_1257 or klw:DA718_17960 or fia:NA23_03610 or cgd:CR3_1876 or cgd:CR3_0092 | -
Serine--Pyruvate Aminotransferase | Pyruvate + L-Serine <-> L-Alanine + Hydroxypyruvate | cytosol | 2.6.1.51 | cbw:RR42_s2004 | -
N2-acetyl-L-2,4-diaminobutanoate amidohydrolase | (2S)-2-acetamido-4-aminobutanoate + H2O <-> L-2,4-Diaminobutyrate + Acetate | cytosol | 3.5.1.-, 3.5.1.125 | daa:AKL17_0185 | -
R09800 | Ectoine + H2O <-> (2S)-2-acetamido-4-aminobutanoate | cytosol | 3.5.4.44 | htq:FRZ44_35360 or haxi:HAALTHF_21760n or bic:LMTR13_25715 | -
D-Serine Ammonia-Lyase | D-Serine -> NH3 + Pyruvate | cytosol | 4.3.1.18 | cgd:CR3_3515 or cgd:CR3_1946 or aca:ACP_0035 or ear:CCG31911 | -
ATP:L-homoserine O-phosphotransferase | L-Homoserine + ATP -> ADP + H+ + O-Phospho-L-homoserine | cytosol | 2.7.1.39 | pjd:Pjdr2_6018 or cgd:CR3_1974 | -
O-Phospho-L-homoserine phospho-lyase (adding water) | O-Phospho-L-homoserine + H2O -> L-Threonine + Phosphate | cytosol | 4.2.3.1, 4.2.99.2 | cgd:CR3_3367 or cgd:CR3_1096 or camp:CFT03427_1061 | -
L-serine dehydratase | L-Threonine -> NH3 + 2-Oxobutyrate | cytosol | 4.3.1.19 | sus:Acid_7506 or cgd:CR3_0343 | -
Homoserine Dehydrogenase | NAD + L-Homoserine <-> L-Aspartate4-semialdehyde + NADH + H+ | cytosol | 1.1.1.3 | cgd:CR3_1095 | -
Homoserine Dehydrogenase | NADP + L-Homoserine <-> NADPH + H+ + L-Aspartate4-semialdehyde | cytosol | 1.1.1.3 | cgd:CR3_1095 | -
Aspartate-Semialdehyde Dehydrogenase | 4-Phospho-L-aspartate + NADPH + H+ <-> NADP + Phosphate + L-Aspartate4-semialdehyde | cytosol | 1.2.1.11 | kci:CKCE_0405 or rpj:N234_14850 | -
L-O-Phosphoserine phosphohydrolase | H2O + phosphoserine -> Phosphate + L-Serine | cytosol | 3.1.3.3 | cgd:CR3_1561 | -
Tryptophan Synthase | L-Serine + Indoleglycerol phosphate <-> H2O + L-Tryptophan + Glyceraldehyde3-phosphate | cytosol | 4.2.1.20 | cgd:CR3_1892 or cgd:CR3_1894 | -
Cdp-Diacylglycerol:L-Serine 3-Phosphatidyltransferase | L-Serine + CDP-diacylglycerol <-> CMP + H+ + ps_BS | cytosol | 2.7.8.8 | cgd:CR3_0849 or cbw:RR42_s1453 | -
L-Serine Ammonia-Lyase | L-Serine -> NH3 + Pyruvate | cytosol | 4.2.1.13, 4.3.1.17, 4.3.1.19 | cgd:CR3_2789 or sus:Acid_7506 or cgd:CR3_0343 | -
Aspartate Kinase | ATP + L-Aspartate <-> ADP + 4-Phospho-L-aspartate | cytosol | 2.7.2.4 | cgd:CR3_1006 | -
choline,reduced-ferredoxin:oxygen oxidoreductase | O2 + 2 H+ + Choline + 2 Reducedferredoxin <-> 2 H2O + Betaine aldehyde + 2 Oxidizedferredoxin | cytosol | 1.14.15.7 | cgd:CR3_1966 | -
Betaine-Aldehyde Dehydrogenase | Betaine aldehyde + H2O + NAD <-> BET + NADH + 2 H+ | cytosol | 1.2.1.8 | bbar:RHAL1_02307 or aua:M673_09335 | -
P-Cumic Alcohol:Nadp+ Oxidoreductase | H2O + NADP + Betaine aldehyde <-> NADPH + 2 H+ + BET | cytosol | 1.2.1.8 | bbar:RHAL1_02307 or aua:M673_09335 | -
Creatine amidinohydrolase | Creatine + H2O -> Urea + Sarcosine | cytosol | 3.5.3.3 | mamo:A6B35_32655 | -
SARCOX-RXN | Sarcosine + H2O + O2 -> H2O2 + Formaldehyde + Glycine | cytosol | 1.5.3.1 | vin:AKJ08_0799 | -